reduced_model_S18 (LewisLabUCSD/iCHO3K): CITRIC ACID CYCLE
Organism: an organism or community that the file does not name
17 reactions and 21 genes.

reaction | equation | compartment | EC | gene rule | PMID
isocitrate dehydrogenase (NADP) | NADP+ + isocitrate ⇌ H+ + NADPH + oxalatosuccinate(3-) | cytosol | 1.1.1.42 | Idh1 or LOC100761102 | -
fumarase | fumarate + h2o ⇌ (s)-malate(2-) | cytosol | 4.2.1.2 | Fh | -
malate dehydrogenase | NAD+ + (s)-malate(2-) ⇌ H+ + NADH + oxaloacetate | cytosol | 1.1.1.299, 1.1.1.37 | Mdh1b or Mdh1 | -
isocitrate dehydrogenase (NADP) | NADP+ + isocitrate → 2-oxoglutarate + co2 + NADPH | cytosol | - | Idh1 or LOC100761102 | -
Isocitrate dehydrogenase (NADP+) | isocitrate + NADP+ → 2-oxoglutarate + co2 + NADPH | peroxisome | 1.1.1.42 | Idh1 or LOC100761102 | -
malate dehydrogenase, peroxisomal | (s)-malate(2-) + NAD+ ⇌ oxaloacetate + H+ + NADH | peroxisome | - | Mdh1b or Mdh1 | -
Succinate:Ubiquinone Oxidoreductase | succinate + ubiquinone-10 → ubiquinol-10 + fumarate | mitochondrion | - | Sdha and Sdhb and Sdhc and Sdhd | -
fumarase, mitochondrial | h2o + fumarate ⇌ (s)-malate(2-) | mitochondrion | 4.2.1.2 | Fh | -
malate dehydrogenase, mitochondrial | NAD+ + (s)-malate(2-) ⇌ H+ + oxaloacetate + NADH | mitochondrion | 1.1.1.299, 1.1.1.37 | Mdh2 | -
citrate synthase | h2o + acetyl-coa + oxaloacetate → CoA + H+ + citrate | mitochondrion | 2.3.3.1, 2.3.3.16, 2.3.3.3 | Cs | -
Aconitase (half-reaction A, Citrate hydro-lyase) | citrate ⇌ h2o + cis-aconitate | mitochondrion | - | Aco2 | -
Aconitase (half-reaction B, Isocitrate hydro-lyase) | isocitrate ⇌ h2o + cis-aconitate | mitochondrion | - | Aco2 | -
Aconitate hydratase | citrate ⇌ isocitrate | mitochondrion | 4.2.1.3 | Aco2 | -
Isocitrate dehydrogenase (NAD+) | NAD+ + isocitrate → 2-oxoglutarate + NADH + co2 | mitochondrion | 1.1.1.286, 1.1.1.41 | (Idh3a and Idh3b and Idh3g) or LOC100772968 | -
Isocitrate dehydrogenase (NADP+) | NADP+ + isocitrate ⇌ 2-oxoglutarate + co2 + NADPH | mitochondrion | - | Idh2 or LOC100764431 | -
Succinate--CoA ligase (GDP-forming) | CoA + succinate + gtp c10h12n5o14p3 ⇌ phosphate + succinyl-coa + gdp c10h12n5o11p2 | mitochondrion | 6.2.1.4 | Suclg1 and Suclg2 | -
Succinate--CoA ligase (ADP-forming) | CoA + succinate + atp c10h12n5o13p3 ⇌ adp c10h12n5o10p2 + phosphate + succinyl-coa | mitochondrion | 6.2.1.5 | Suclg1 and Sucla2 | -

Genes: Aco2, Idh1, LOC100761102, Cs, Fh, Idh3a, Idh3b, Idh3g, LOC100772968, Idh2, LOC100764431, Mdh1b, Mdh1, Mdh2, Sdha, Sdhb, Sdhc, Sdhd, Suclg1, Suclg2, Sucla2